Fatty acid synthesis in Eubacterium rectale ATCC 33656
Subsystem of AGORA 1.03 Eubacterium rectale ATCC 33656, a genome-scale metabolic model of Eubacterium rectale ATCC 33656. It holds 114 reactions and 11 genes.

1. 10-methyl-undecanoyl-ACPmalonyl-[acyl-carrier-protein] C-acyltransferase (decarboxylating) (3OAS10M11)
   10-methyl-undecanoyl-ACP + proton + Malonyl-[acyl-carrier protein] → 12-methyl-3-oxo-tridecanoyl-ACP + acyl carrier protein + carbon dioxide  (cytosol)
   Genes: 515619.16.peg.2861 and 515619.16.peg.2864

2. 12-methyl-3-oxo-tridecanoyl-ACPNADP+ oxidoreductase (3OAR12M13)
   12-methyl-3-oxo-tridecanoyl-ACP + proton + Nicotinamide adenine dinucleotide phosphate - reduced ⇌ 12-methyl-3-hydroxy-tridecanoyl-ACP + Nicotinamide adenine dinucleotide phosphate  (cytosol)
   Genes: 515619.16.peg.1677 or 515619.16.peg.2865 or 515619.16.peg.1099 or 515619.16.peg.1124 or 515619.16.peg.2703

3. 12-methyl-3-hydroxy-tridecanoyl-ACP hydro-lyase (3HAD12M13)
   12-methyl-3-hydroxy-tridecanoyl-ACP → 12-methyl-trans-tridec-2-enoyl-ACP + Water  (cytosol)
   Genes: 515619.16.peg.2863

4. acyl-[acyl-carrier-protein] synthetase  (n-C12:0) (AACPS7), EC 6.2.1.
   acyl carrier protein + ATP + laurate → AMP + Dodecanoyl-ACP (n-C12:0ACP) + Diphosphate  (cytosol)

5. 3-oxoacyl-[acyl-carrier-protein] synthase (n-C14:0) (3OAS140), EC 2.3.1.86
   Dodecanoyl-ACP (n-C12:0ACP) + proton + Malonyl-[acyl-carrier protein] → 3-Oxotetradecanoyl-[acyl-carrier protein] + acyl carrier protein + carbon dioxide  (cytosol)
   Genes: 515619.16.peg.2861 and 515619.16.peg.2864

6. 3-oxoacyl-[acyl-carrier-protein] reductase (n-C14:0) (3OAR140), EC 1.1.1.100, 2.3.1.-, 2.3.1.85
   3-Oxotetradecanoyl-[acyl-carrier protein] + proton + Nicotinamide adenine dinucleotide phosphate - reduced ⇌ (R)-3-Hydroxytetradecanoyl-[acyl-carrier protein] + Nicotinamide adenine dinucleotide phosphate  (cytosol)
   Genes: 515619.16.peg.1677 or 515619.16.peg.2865 or 515619.16.peg.1099 or 515619.16.peg.1124 or 515619.16.peg.2703

7. 3-hydroxyacyl-[acyl-carrier-protein] dehydratase (n-C14:0) (3HAD140), EC 2.3.1.-, 2.3.1.85, 2.3.1.86
   (R)-3-Hydroxytetradecanoyl-[acyl-carrier protein] → Water + trans-Tetradec-2-enoyl-[acyl-carrier protein]  (cytosol)
   Genes: 515619.16.peg.2863

8. enoyl-[acyl-carrier-protein] reductase (NADH) (n-C14:0) (EAR140x), EC 2.3.1.-
   proton + Nicotinamide adenine dinucleotide - reduced + trans-Tetradec-2-enoyl-[acyl-carrier protein] → Myristoyl-ACP (n-C14:0ACP) + Nicotinamide adenine dinucleotide  (cytosol)

9. 3-oxoacyl-[acyl-carrier-protein] synthase (n-C16:0) (3OAS160), EC 2.3.1.86
   proton + Malonyl-[acyl-carrier protein] + Myristoyl-ACP (n-C14:0ACP) → 3-Oxohexadecanoyl-[acyl-carrier protein] + acyl carrier protein + carbon dioxide  (cytosol)
   Genes: 515619.16.peg.2861 and 515619.16.peg.2864

10. 3-oxoacyl-[acyl-carrier-protein] reductase (n-C16:0) (3OAR160), EC 1.1.1.100, 2.3.1.-, 2.3.1.85
   3-Oxohexadecanoyl-[acyl-carrier protein] + proton + Nicotinamide adenine dinucleotide phosphate - reduced ⇌ R-3-hydroxypalmitoyl-[acyl-carrier protein] + Nicotinamide adenine dinucleotide phosphate  (cytosol)
   Genes: 515619.16.peg.1677 or 515619.16.peg.2865 or 515619.16.peg.1099 or 515619.16.peg.1124 or 515619.16.peg.2703

11. 3-hydroxyacyl-[acyl-carrier-protein] dehydratase (n-C16:0) (3HAD160), EC 2.3.1.-, 2.3.1.85, 2.3.1.86
   R-3-hydroxypalmitoyl-[acyl-carrier protein] → Water + trans-Hexadec-2-enoyl-[acyl-carrier protein]  (cytosol)
   Genes: 515619.16.peg.2863

12. enoyl-[acyl-carrier-protein] reductase (NADH) (n-C16:0) (EAR160x), EC 1.3.1.9
   proton + Nicotinamide adenine dinucleotide - reduced + trans-Hexadec-2-enoyl-[acyl-carrier protein] → Nicotinamide adenine dinucleotide + Palmitoyl-ACP (n-C16:0ACP)  (cytosol)

13. 3-oxoacyl-[acyl-carrier-protein] synthase (n-C18:0) (3OAS180), EC 2.3.1.41
   proton + Malonyl-[acyl-carrier protein] + Palmitoyl-ACP (n-C16:0ACP) → 3-Oxooctadecanoyl-[acyl-carrier protein] + acyl carrier protein + carbon dioxide  (cytosol)
   Genes: 515619.16.peg.2861 and 515619.16.peg.2864

14. 3-oxoacyl-[acyl-carrier-protein] reductase (n-C18:0) (3OAR180), EC 1.1.1.100
   3-Oxooctadecanoyl-[acyl-carrier protein] + proton + Nicotinamide adenine dinucleotide phosphate - reduced ⇌ (R)-3-Hydroxyoctadecanoyl-[acyl-carrier protein] + Nicotinamide adenine dinucleotide phosphate  (cytosol)
   Genes: 515619.16.peg.1677 or 515619.16.peg.2865 or 515619.16.peg.1099 or 515619.16.peg.1124 or 515619.16.peg.2703

15. 3-hydroxyacyl-[acyl-carrier-protein] dehydratase (n-C18:0) (3HAD180), EC 2.3.1.-, 4.2.1.-, 4.2.1.61
   (R)-3-Hydroxyoctadecanoyl-[acyl-carrier protein] → Water + trans-octadec-2-enoyl-[acyl-carrier protein]  (cytosol)
   Genes: 515619.16.peg.2863

16. enoyl-[acyl-carrier-protein] reductase (NADH) (n-C18:0) (EAR180x), EC 1.3.1.9
   proton + Nicotinamide adenine dinucleotide - reduced + trans-octadec-2-enoyl-[acyl-carrier protein] → Nicotinamide adenine dinucleotide + Octadecanoyl-ACP (n-C18:0ACP)  (cytosol)

17. 3-hydroxy-palmetoyl-ACP synthesis (KAS_HP)
   2 proton + Malonyl-[acyl-carrier protein] + Myristoyl-ACP (n-C14:0ACP) + Nicotinamide adenine dinucleotide phosphate - reduced → R-3-hydroxypalmitoyl-[acyl-carrier protein] + acyl carrier protein + carbon dioxide + Nicotinamide adenine dinucleotide phosphate  (cytosol)

18. 12-methyl-tridecanoyl-ACPmalonyl-[acyl-carrier-protein] C-acyltransferase (decarboxylating) (3OAS12M13)
   12-methyl-tridecanoyl-ACP + proton + Malonyl-[acyl-carrier protein] → 14-methyl-3-oxo-pentadecanoyl-ACP + acyl carrier protein + carbon dioxide  (cytosol)
   Genes: 515619.16.peg.2861 and 515619.16.peg.2864

19. 14-methyl-3-oxo-pentadecanoyl-ACPNADP+ oxidoreductase (3OAR14M15)
   14-methyl-3-oxo-pentadecanoyl-ACP + proton + Nicotinamide adenine dinucleotide phosphate - reduced ⇌ 14-methyl-3-hydroxy-pentadecanoyl-ACP + Nicotinamide adenine dinucleotide phosphate  (cytosol)
   Genes: 515619.16.peg.1677 or 515619.16.peg.2865 or 515619.16.peg.1099 or 515619.16.peg.1124 or 515619.16.peg.2703

20. 14-methyl-3-hydroxy-pentadecanoyl-ACP hydro-lyase (3HAD14M15)
   14-methyl-3-hydroxy-pentadecanoyl-ACP → 14-methyl-trans-pentadec-2-enoyl-ACP + Water  (cytosol)
   Genes: 515619.16.peg.2863

21. 2-methylpropionyl-ACPmalonyl-[acyl-carrier-protein] C-acyltransferase (decarboxylating) (3OAS2M3)
   2-methylpropionyl-ACP,isobutyryl-ACP + proton + Malonyl-[acyl-carrier protein] → 4-methyl-3-oxo-pentanoyl-ACP + acyl carrier protein + carbon dioxide  (cytosol)
   Genes: 515619.16.peg.2861 and 515619.16.peg.2864

22. 4-methyl-3-oxo-pentanoyl-ACPNADP+ oxidoreductase (3OAR4M5)
   4-methyl-3-oxo-pentanoyl-ACP + proton + Nicotinamide adenine dinucleotide phosphate - reduced ⇌ 4-methyl-3-hydroxy-pentanoyl-ACP + Nicotinamide adenine dinucleotide phosphate  (cytosol)
   Genes: 515619.16.peg.1677 or 515619.16.peg.2865 or 515619.16.peg.1099 or 515619.16.peg.1124 or 515619.16.peg.2703

23. 4-methyl-3-hydroxy-pentanoyl-ACP hydro-lyase (3HAD4M5)
   4-methyl-3-hydroxy-pentanoyl-ACP → 4-methyl-trans-pent-2-enoyl-ACP + Water  (cytosol)
   Genes: 515619.16.peg.2863

24. 3-methylbutanoyl-ACPmalonyl-[acyl-carrier-protein] C-acyltransferase (decarboxylating) (3OAS3M4)
   3-methylbutanoyl-ACP,isovaleryl-ACP + proton + Malonyl-[acyl-carrier protein] → 5-methyl-3-oxo-hexanoyl-ACP + acyl carrier protein + carbon dioxide  (cytosol)
   Genes: 515619.16.peg.2861 and 515619.16.peg.2864

25. 5-methyl-3-oxo-hexanoyl-ACPNADP+ oxidoreductase (3OAR5M6)
   5-methyl-3-oxo-hexanoyl-ACP + proton + Nicotinamide adenine dinucleotide phosphate - reduced ⇌ 5-methyl-3-hydroxy-hexanoyl-ACP + Nicotinamide adenine dinucleotide phosphate  (cytosol)
   Genes: 515619.16.peg.1677 or 515619.16.peg.2865 or 515619.16.peg.1099 or 515619.16.peg.1124 or 515619.16.peg.2703

26. 5-methyl-3-hydroxy-hexanoyl-ACP hydro-lyase (3HAD5M6)
   5-methyl-3-hydroxy-hexanoyl-ACP → 5-methyl-trans-hex-2-enoyl-ACP + Water  (cytosol)
   Genes: 515619.16.peg.2863

27. 5mthex2eACP[c][e]:nad[c]P+ oxidoreductase (A-specific) (EAR5M6)
   5-methyl-trans-hex-2-enoyl-ACP + proton + Nicotinamide adenine dinucleotide phosphate - reduced → 5-methyl-hexanoyl-ACP + Nicotinamide adenine dinucleotide phosphate  (cytosol)

28. 5-methyl-hexanoyl-ACPmalonyl-[acyl-carrier-protein] C-acyltransferase (decarboxylating) (3OAS5M6)
   5-methyl-hexanoyl-ACP + proton + Malonyl-[acyl-carrier protein] → 7-methyl-3-oxo-octanoyl-ACP + acyl carrier protein + carbon dioxide  (cytosol)
   Genes: 515619.16.peg.2861 and 515619.16.peg.2864

29. 7-methyl-3-oxo-octanoyl-ACPNADP+ oxidoreductase (3OAR7M8)
   7-methyl-3-oxo-octanoyl-ACP + proton + Nicotinamide adenine dinucleotide phosphate - reduced ⇌ 7-methyl-3-hydroxy-octanoyl-ACP + Nicotinamide adenine dinucleotide phosphate  (cytosol)
   Genes: 515619.16.peg.1677 or 515619.16.peg.2865 or 515619.16.peg.1099 or 515619.16.peg.1124 or 515619.16.peg.2703

30. 7-methyl-3-hydroxy-octanoyl-ACP hydro-lyase (3HAD7M8)
   7-methyl-3-hydroxy-octanoyl-ACP → 7-methyl-trans-oct-2-enoyl-ACP + Water  (cytosol)
   Genes: 515619.16.peg.2863

31. 7-methyl-trans-oct-2-enoyl-ACPNAD+ oxidoreductase (A-specific) (EAR7M8x)
   7-methyl-trans-oct-2-enoyl-ACP + proton + Nicotinamide adenine dinucleotide - reduced → 7-methyl-octanoyl-ACP + Nicotinamide adenine dinucleotide  (cytosol)

32. 7-methyl-octanoyl-ACPmalonyl-[acyl-carrier-protein] C-acyltransferase (decarboxylating) (3OAS7M8)
   7-methyl-octanoyl-ACP + proton + Malonyl-[acyl-carrier protein] → 9-methyl-3-oxo-decanoyl-ACP + acyl carrier protein + carbon dioxide  (cytosol)
   Genes: 515619.16.peg.2861 and 515619.16.peg.2864

33. 9-methyl-3-oxo-decanoyl-ACPNADP+ oxidoreductase (3OAR9M10)
   9-methyl-3-oxo-decanoyl-ACP + proton + Nicotinamide adenine dinucleotide phosphate - reduced ⇌ 9-methyl-3-hydroxy-decanoyl-ACP + Nicotinamide adenine dinucleotide phosphate  (cytosol)
   Genes: 515619.16.peg.1677 or 515619.16.peg.2865 or 515619.16.peg.1099 or 515619.16.peg.1124 or 515619.16.peg.2703

34. 9-methyl-3-hydroxy-decanoyl-ACP hydro-lyase (3HAD9M10)
   9-methyl-3-hydroxy-decanoyl-ACP → 9-methyl-trans-dec-2-enoyl-ACP + Water  (cytosol)
   Genes: 515619.16.peg.2863

35. 9mtdec2eACP[c][e]:nad[c]P+ oxidoreductase (A-specific (EAR9M10)
   9-methyl-trans-dec-2-enoyl-ACP + proton + Nicotinamide adenine dinucleotide phosphate - reduced → 9-methyl-decanoyl-ACP + Nicotinamide adenine dinucleotide phosphate  (cytosol)

36. 9-methyl-decanoyl-ACPmalonyl-[acyl-carrier-protein] C-acyltransferase (decarboxylating) (3OAS9M10)
   9-methyl-decanoyl-ACP + proton + Malonyl-[acyl-carrier protein] → 11-methyl-3-oxo-dodecanoyl-ACP + acyl carrier protein + carbon dioxide  (cytosol)
   Genes: 515619.16.peg.2861 and 515619.16.peg.2864

37. 11-methyl-3-oxo-dodecanoyl-ACPNADP+ oxidoreductase (3OAR11M12)
   11-methyl-3-oxo-dodecanoyl-ACP + proton + Nicotinamide adenine dinucleotide phosphate - reduced ⇌ 11-methyl-3-hydroxy-dodecanoyl-ACP + Nicotinamide adenine dinucleotide phosphate  (cytosol)
   Genes: 515619.16.peg.1677 or 515619.16.peg.2865 or 515619.16.peg.1099 or 515619.16.peg.1124 or 515619.16.peg.2703

38. 11-methyl-3-hydroxy-dodecanoyl-ACP hydro-lyase (3HAD11M12)
   11-methyl-3-hydroxy-dodecanoyl-ACP → 11-methyl-trans-dodec-2-enoyl-ACP + Water  (cytosol)
   Genes: 515619.16.peg.2863

39. 11mtddec2eACP[c][e]:nad[c]P+ oxidoreductase (A-specific) (EAR11M12)
   11-methyl-trans-dodec-2-enoyl-ACP + proton + Nicotinamide adenine dinucleotide phosphate - reduced → 11-methyl-dodecanoyl-ACP + Nicotinamide adenine dinucleotide phosphate  (cytosol)

40. 11-methyl-dodecanoyl-ACPmalonyl-[acyl-carrier-protein] C-acyltransferase (decarboxylating) (3OAS11M12)
   11-methyl-dodecanoyl-ACP + proton + Malonyl-[acyl-carrier protein] → 13-methyl-3-oxo-tetra-decanoyl-ACP + acyl carrier protein + carbon dioxide  (cytosol)
   Genes: 515619.16.peg.2861 and 515619.16.peg.2864

41. 13-methyl-3-oxo-tetra-decanoyl-ACPNADP+ oxidoreductase (3OAR13M14)
   13-methyl-3-oxo-tetra-decanoyl-ACP + proton + Nicotinamide adenine dinucleotide phosphate - reduced ⇌ 13-methyl-3-hydroxy-tetra-decanoyl-ACP + Nicotinamide adenine dinucleotide phosphate  (cytosol)
   Genes: 515619.16.peg.1677 or 515619.16.peg.2865 or 515619.16.peg.1099 or 515619.16.peg.1124 or 515619.16.peg.2703

42. 13-methyl-3-hydroxy-tetra-decanoyl-ACP hydro-lyase (3HAD13M14)
   13-methyl-3-hydroxy-tetra-decanoyl-ACP → 13-methyl-trans-tetra-dec-2-enoyl-ACP + Water  (cytosol)
   Genes: 515619.16.peg.2863

43. 13-methyl-trans-tetra-dec-2-enoyl-ACPNAD+ oxidoreductase (A-specific) (EAR13M14x)
   13-methyl-trans-tetra-dec-2-enoyl-ACP + proton + Nicotinamide adenine dinucleotide - reduced → 13-methyl-tetra-decanoyl-ACP + Nicotinamide adenine dinucleotide  (cytosol)

44. 13-methyl-tetra-decanoyl-ACPmalonyl-[acyl-carrier-protein] C-acyltransferase (decarboxylating) (3OAS13M14)
   13-methyl-tetra-decanoyl-ACP + proton + Malonyl-[acyl-carrier protein] → 15-methyl-3-oxo-hexa-decanoyl-ACP + acyl carrier protein + carbon dioxide  (cytosol)
   Genes: 515619.16.peg.2861 and 515619.16.peg.2864

45. 15-methyl-3-oxo-hexa-decanoyl-ACPNADP+ oxidoreductase (3OAR15M16)
   15-methyl-3-oxo-hexa-decanoyl-ACP + proton + Nicotinamide adenine dinucleotide phosphate - reduced ⇌ 15-methyl-3-hydroxy-hexa-decanoyl-ACP + Nicotinamide adenine dinucleotide phosphate  (cytosol)
   Genes: 515619.16.peg.1677 or 515619.16.peg.2865 or 515619.16.peg.1099 or 515619.16.peg.1124 or 515619.16.peg.2703

46. 15-methyl-3-hydroxy-hexa-decanoyl-ACP hydro-lyase (3HAD15M16)
   15-methyl-3-hydroxy-hexa-decanoyl-ACP → 15-methyl-trans-hexa-dec-2-enoyl-ACP + Water  (cytosol)
   Genes: 515619.16.peg.2863

47. 15mtpalm2eACP[c][e]:nad[c]P+ oxidoreductase (A-specific) (EAR15M16)
   15-methyl-trans-hexa-dec-2-enoyl-ACP + proton + Nicotinamide adenine dinucleotide phosphate - reduced → 15-methyl-hexa-decanoyl-ACP + Nicotinamide adenine dinucleotide phosphate  (cytosol)

48. 4-methyl-3-oxo-hexanoyl-ACPmalonyl-[acyl-carrier-protein] C-acyltransferase (decarboxylating) (3OAS4M3O6)
   2-methylbutanoyl-ACP,2-methylbutyryl-ACP + proton + Malonyl-[acyl-carrier protein] → 4-methyl-3-oxo-hexanoyl-ACP + acyl carrier protein + carbon dioxide  (cytosol)
   Genes: 515619.16.peg.2861 and 515619.16.peg.2864

49. 4-methyl-3-oxo-hexanoyl-ACPNADP+ oxidoreductase (3OAR4M6)
   4-methyl-3-oxo-hexanoyl-ACP + proton + Nicotinamide adenine dinucleotide phosphate - reduced ⇌ 4-methyl-3-hydroxy-hexanoyl-ACP + Nicotinamide adenine dinucleotide phosphate  (cytosol)
   Genes: 515619.16.peg.1677 or 515619.16.peg.2865 or 515619.16.peg.1099 or 515619.16.peg.1124 or 515619.16.peg.2703

50. 4-methyl-3-hydroxy-hexanoyl-ACP hydro-lyase (3HAD4M6)
   4-methyl-3-hydroxy-hexanoyl-ACP → 4-methyl-trans-hex-2-enoyl-ACP + Water  (cytosol)
   Genes: 515619.16.peg.2863

51. 4-methyl-trans-hex-2-enoyl-ACPNAD+ oxidoreductase (A-specific) (EAR4M6x)
   4-methyl-trans-hex-2-enoyl-ACP + proton + Nicotinamide adenine dinucleotide - reduced → 4-methyl-hexanoyl-ACP + Nicotinamide adenine dinucleotide  (cytosol)

52. 4-methyl-hexanoyl-ACPmalonyl-[acyl-carrier-protein] C-acyltransferase (decarboxylating) (3OAS4M6)
   4-methyl-hexanoyl-ACP + proton + Malonyl-[acyl-carrier protein] → 6-methyl-3-oxo-octanoyl-ACP + acyl carrier protein + carbon dioxide  (cytosol)
   Genes: 515619.16.peg.2861 and 515619.16.peg.2864

53. 6-methyl-3-oxo-octanoyl-ACPNADP+ oxidoreductase (3OAR6M8)
   6-methyl-3-oxo-octanoyl-ACP + proton + Nicotinamide adenine dinucleotide phosphate - reduced ⇌ 6-methyl-3-hydroxy-octanoyl-ACP + Nicotinamide adenine dinucleotide phosphate  (cytosol)
   Genes: 515619.16.peg.1677 or 515619.16.peg.2865 or 515619.16.peg.1099 or 515619.16.peg.1124 or 515619.16.peg.2703

54. 6-methyl-3-hydroxy-octanoyl-ACP hydro-lyase (3HAD6M8)
   6-methyl-3-hydroxy-octanoyl-ACP → 6-methyl-trans-oct-2-enoyl-ACP + Water  (cytosol)
   Genes: 515619.16.peg.2863

55. 6mtoct2eACP[c][e]:nad[c]P+ oxidoreductase (A-specific) (EAR6M8)
   6-methyl-trans-oct-2-enoyl-ACP + proton + Nicotinamide adenine dinucleotide phosphate - reduced → 6-methyl-octanoyl-ACP + Nicotinamide adenine dinucleotide phosphate  (cytosol)

56. 6-methyl-octanoyl-ACPmalonyl-[acyl-carrier-protein] C-acyltransferase (decarboxylating) (3OAS6M8)
   6-methyl-octanoyl-ACP + proton + Malonyl-[acyl-carrier protein] → 8-methyl-3-oxo-decanoyl-ACP + acyl carrier protein + carbon dioxide  (cytosol)
   Genes: 515619.16.peg.2861 and 515619.16.peg.2864

57. 8-methyl-3-oxo-decanoyl-ACPNADP+ oxidoreductase (3OAR8M10)
   8-methyl-3-oxo-decanoyl-ACP + proton + Nicotinamide adenine dinucleotide phosphate - reduced ⇌ 8-methyl-3-hydroxy-decanoyl-ACP + Nicotinamide adenine dinucleotide phosphate  (cytosol)
   Genes: 515619.16.peg.1677 or 515619.16.peg.2865 or 515619.16.peg.1099 or 515619.16.peg.1124 or 515619.16.peg.2703

58. 8-methyl-3-hydroxy-decanoyl-ACP hydro-lyase (3HAD8M10)
   8-methyl-3-hydroxy-decanoyl-ACP → 8-methyl-trans-dec-2-enoyl-ACP + Water  (cytosol)
   Genes: 515619.16.peg.2863

59. 8mtdec2eACP[c][e]:nad[c]P+ oxidoreductase (A-specific) (EAR8M10)
   8-methyl-trans-dec-2-enoyl-ACP + proton + Nicotinamide adenine dinucleotide phosphate - reduced → 8-methyl-decanoyl-ACP + Nicotinamide adenine dinucleotide phosphate  (cytosol)

60. 8-methyl-decanoyl-ACPmalonyl-[acyl-carrier-protein] C-acyltransferase (decarboxylating) (3OAS8M10)
   8-methyl-decanoyl-ACP + proton + Malonyl-[acyl-carrier protein] → 10-methyl-3-oxo-dodecanoyl-ACP + acyl carrier protein + carbon dioxide  (cytosol)
   Genes: 515619.16.peg.2861 and 515619.16.peg.2864

61. 10-methyl-3-oxo-dodecanoyl-ACPNADP+ oxidoreductase (3OAR10M12)
   10-methyl-3-oxo-dodecanoyl-ACP + proton + Nicotinamide adenine dinucleotide phosphate - reduced ⇌ 10-methyl-3-hydroxy-dodecanoyl-ACP + Nicotinamide adenine dinucleotide phosphate  (cytosol)
   Genes: 515619.16.peg.1677 or 515619.16.peg.2865 or 515619.16.peg.1099 or 515619.16.peg.1124 or 515619.16.peg.2703

62. 10-methyl-3-hydroxy-dodecanoyl-ACP hydro-lyase (3HAD10M12)
   10-methyl-3-hydroxy-dodecanoyl-ACP → 10-methyl-trans-dodec-2-enoyl-ACP + Water  (cytosol)
   Genes: 515619.16.peg.2863

63. 10-methyl-trans-dodec-2-enoyl-ACPNAD+ oxidoreductase (A-specific) (EAR10M12x)
   10-methyl-trans-dodec-2-enoyl-ACP + proton + Nicotinamide adenine dinucleotide - reduced → 10-methyl-dodecanoyl-ACP + Nicotinamide adenine dinucleotide  (cytosol)

64. 10-methyl-dodecanoyl-ACPmalonyl-[acyl-carrier-protein] C-acyltransferase (decarboxylating) (3OAS10M12)
   10-methyl-dodecanoyl-ACP + proton + Malonyl-[acyl-carrier protein] → 12-methyl-3-oxo-tetra-decanoyl-ACP + acyl carrier protein + carbon dioxide  (cytosol)
   Genes: 515619.16.peg.2861 and 515619.16.peg.2864

65. 12-methyl-3-oxo-tetra-decanoyl-ACPNADP+ oxidoreductase (3OAR12M14)
   12-methyl-3-oxo-tetra-decanoyl-ACP + proton + Nicotinamide adenine dinucleotide phosphate - reduced ⇌ 12-methyl-3-hydroxy-tetra-decanoyl-ACP + Nicotinamide adenine dinucleotide phosphate  (cytosol)
   Genes: 515619.16.peg.1677 or 515619.16.peg.2865 or 515619.16.peg.1099 or 515619.16.peg.1124 or 515619.16.peg.2703

66. 12-methyl-3-hydroxy-tetra-decanoyl-ACP hydro-lyase (3HAD12M14)
   12-methyl-3-hydroxy-tetra-decanoyl-ACP → 12-methyl-trans-tetra-dec-2-enoyl-ACP + Water  (cytosol)
   Genes: 515619.16.peg.2863

67. 12mtmrs2eACP[c][e]:nad[c]P+ oxidoreductase (A-specific) (EAR12M14)
   12-methyl-trans-tetra-dec-2-enoyl-ACP + proton + Nicotinamide adenine dinucleotide phosphate - reduced → 12-methyl-tetra-decanoyl-ACP + Nicotinamide adenine dinucleotide phosphate  (cytosol)

68. 12-methyl-tetra-decanoyl-ACPmalonyl-[acyl-carrier-protein] C-acyltransferase (decarboxylating) (3OAS12M14)
   12-methyl-tetra-decanoyl-ACP + proton + Malonyl-[acyl-carrier protein] → 14-methyl-3-oxo-hexa-decanoyl-ACP + acyl carrier protein + carbon dioxide  (cytosol)
   Genes: 515619.16.peg.2861 and 515619.16.peg.2864

69. 14-methyl-3-oxo-hexa-decanoyl-ACPNADP+ oxidoreductase (3OAR14M16)
   14-methyl-3-oxo-hexa-decanoyl-ACP + proton + Nicotinamide adenine dinucleotide phosphate - reduced ⇌ 14-methyl-3-hydroxy-hexa-decanoyl-ACP + Nicotinamide adenine dinucleotide phosphate  (cytosol)
   Genes: 515619.16.peg.1677 or 515619.16.peg.2865 or 515619.16.peg.1099 or 515619.16.peg.1124 or 515619.16.peg.2703

70. 14-methyl-3-hydroxy-hexa-decanoyl-ACP hydro-lyase (3HAD14M16)
   14-methyl-3-hydroxy-hexa-decanoyl-ACP → 14-methyl-trans-hexa-dec-2-enoyl-ACP + Water  (cytosol)
   Genes: 515619.16.peg.2863

71. 14-methyl-trans-hexa-dec-2-enoyl-ACPNAD+ oxidoreductase (A-specific) (EAR14M16x)
   14-methyl-trans-hexa-dec-2-enoyl-ACP + proton + Nicotinamide adenine dinucleotide - reduced → 14-methyl-hexa-decanoyl-ACP + Nicotinamide adenine dinucleotide  (cytosol)

72. 4-methyl-pentanoyl-ACPmalonyl-[acyl-carrier-protein] C-acyltransferase (decarboxylating) (3OAS4M5)
   4-methyl-pentanoyl-ACP + proton + Malonyl-[acyl-carrier protein] → 6-methyl-3-oxo-heptanoyl-ACP + acyl carrier protein + carbon dioxide  (cytosol)
   Genes: 515619.16.peg.2861 and 515619.16.peg.2864

73. 6-methyl-3-oxo-heptanoyl-ACPNADP+ oxidoreductase (3OAR6M7)
   6-methyl-3-oxo-heptanoyl-ACP + proton + Nicotinamide adenine dinucleotide phosphate - reduced ⇌ 6-methyl-3-hydroxy-heptanoyl-ACP + Nicotinamide adenine dinucleotide phosphate  (cytosol)
   Genes: 515619.16.peg.1677 or 515619.16.peg.2865 or 515619.16.peg.1099 or 515619.16.peg.1124 or 515619.16.peg.2703

74. 6-methyl-3-hydroxy-heptanoyl-ACP hydro-lyase (3HAD6M7)
   6-methyl-3-hydroxy-heptanoyl-ACP → 6-methyl-trans-hept-2-enoyl-ACP + Water  (cytosol)
   Genes: 515619.16.peg.2863

75. 6-methyl-heptanoyl-ACPmalonyl-[acyl-carrier-protein] C-acyltransferase (decarboxylating) (3OAS6M7)
   6-methyl-heptanoyl-ACP + proton + Malonyl-[acyl-carrier protein] → 8-methyl-3-oxo-nonanoyl-ACP + acyl carrier protein + carbon dioxide  (cytosol)
   Genes: 515619.16.peg.2861 and 515619.16.peg.2864

76. 8-methyl-3-oxo-nonanoyl-ACPNADP+ oxidoreductase (3OAR8M9)
   8-methyl-3-oxo-nonanoyl-ACP + proton + Nicotinamide adenine dinucleotide phosphate - reduced ⇌ 8-methyl-3-hydroxy-nonanoyl-ACP + Nicotinamide adenine dinucleotide phosphate  (cytosol)
   Genes: 515619.16.peg.1677 or 515619.16.peg.2865 or 515619.16.peg.1099 or 515619.16.peg.1124 or 515619.16.peg.2703

77. 8-methyl-3-hydroxy-nonanoyl-ACP hydro-lyase (3HAD8M9)
   8-methyl-3-hydroxy-nonanoyl-ACP → 8-methyl-trans-non-2-enoyl-ACP + Water  (cytosol)
   Genes: 515619.16.peg.2863

78. 8-methyl-nonanoyl-ACPmalonyl-[acyl-carrier-protein] C-acyltransferase (decarboxylating) (3OAS8M9)
   8-methyl-nonanoyl-ACP + proton + Malonyl-[acyl-carrier protein] → 10-methyl-3-oxo-undecanoyl-ACP + acyl carrier protein + carbon dioxide  (cytosol)
   Genes: 515619.16.peg.2861 and 515619.16.peg.2864

79. 10-methyl-3-oxo-undecanoyl-ACPNADP+ oxidoreductase (3OAR10M11)
   10-methyl-3-oxo-undecanoyl-ACP + proton + Nicotinamide adenine dinucleotide phosphate - reduced ⇌ 10-methyl-3-hydroxy-undecanoyl-ACP + Nicotinamide adenine dinucleotide phosphate  (cytosol)
   Genes: 515619.16.peg.1677 or 515619.16.peg.2865 or 515619.16.peg.1099 or 515619.16.peg.1124 or 515619.16.peg.2703

80. 10-methyl-3-hydroxy-undecanoyl-ACP hydro-lyase (3HAD10M11)
   10-methyl-3-hydroxy-undecanoyl-ACP → 10-methyl-trans-undec-2-enoyl-ACP + Water  (cytosol)
   Genes: 515619.16.peg.2863

81. 3-hydroxyacyl-CoA ((R)-3-hydroxybutanoyl-CoA) (ECOAH1R)
   (R)-3-hydroxybutanoyl-CoA(4-) ⇌ crotonoyl-CoA(4-) + Water  (cytosol)
   Genes: 515619.16.peg.918

82. 3-hydroxyacyl-CoA dehydratase (3-hydroxybutanoyl-CoA) (ECOAH1), EC 4.2.1.150, 4.2.1.17, 4.2.1.55
   (S)-3-hydroxybutanoyl-CoA(4-) ⇌ crotonoyl-CoA(4-) + Water  (cytosol)

83. fatty-acid--CoA ligase (tetradecanoate) (FACOAL140)
   ATP + Coenzyme A + tetradecanoate (n-C14:0) ⇌ AMP + Diphosphate + Tetradecanoyl-CoA (n-C14:0CoA)  (cytosol)
   Genes: 515619.16.peg.2433 or 515619.16.peg.929

84. fatty-acid--CoA ligase (hexadecanoate) (FACOAL160), EC 6.2.1.3
   ATP + Coenzyme A + Hexadecanoate (n-C16:0) ⇌ AMP + Palmitoyl-CoA (n-C16:0CoA) + Diphosphate  (cytosol)
   Genes: 515619.16.peg.2433 or 515619.16.peg.929

85. Fatty-Acid- Coenzyme A Ligase (Hexadecenoate) (FACOAL161)
   ATP + Coenzyme A + Hexadecenoate (n-C16:1) ⇌ AMP + Hexadecenoyl-CoA (n-C16:1CoA) + Diphosphate  (cytosol)
   Genes: 515619.16.peg.2433 or 515619.16.peg.929

86. fatty-acid--CoA ligase (octadecanoate) (FACOAL180), EC 6.2.1.3
   ATP + Coenzyme A + octadecanoate (n-C18:0) ⇌ AMP + Diphosphate + Stearoyl-CoA (n-C18:0CoA)  (cytosol)
   Genes: 515619.16.peg.2433 or 515619.16.peg.929

87. fatty-acid--CoA ligase (octadecenoate) (FACOAL181)
   ATP + Coenzyme A + octadecenoate (n-C18:1) ⇌ AMP + Octadecenoyl-CoA (n-C18:1CoA) + Diphosphate  (cytosol)
   Genes: 515619.16.peg.2433 or 515619.16.peg.929

88. fatty-acid--CoA ligase (ANTEISO15) (FACOALAI15)
   ATP + Coenzyme A + Fatty acid (Anteiso-C15:0) ⇌ fa4coa,Anteiso-C15:0 CoA Anteisopentadecanoyl-CoA + AMP + Diphosphate  (cytosol)
   Genes: 515619.16.peg.2433 or 515619.16.peg.929

89. fatty-acid--CoA ligase (ANTEISO17) (FACOALAI17)
   ATP + Coenzyme A + Fatty acid (Anteiso-C17:0) ⇌ fa12coa,Anteiso-C17:0 CoA Anteisoheptadecanoyl-CoA + AMP + Diphosphate  (cytosol)
   Genes: 515619.16.peg.2433 or 515619.16.peg.929

90. fatty-acid--CoA ligase (ISO14) (FACOALI14)
   ATP + Coenzyme A + Fatty acid (Iso-C14:0) ⇌ AMP + fa1coa,Iso-C14:0 CoA Isotetradecanoyl-CoA + Diphosphate  (cytosol)
   Genes: 515619.16.peg.2433 or 515619.16.peg.929

91. fatty-acid--CoA ligase (ISO15) (FACOALI15)
   ATP + Coenzyme A + Fatty acid (Iso-C15:0) ⇌ AMP + fa3coa,Iso-C15:0 CoA Isopentadecanoyl-CoA + Diphosphate  (cytosol)
   Genes: 515619.16.peg.2433 or 515619.16.peg.929

92. fatty-acid--CoA ligase (ISO16) (FACOALI16)
   ATP + Coenzyme A + Fatty acid (iso-C16:0) ⇌ AMP + fa6coa,Iso-C16:0 CoA Isohexadecanoyl-CoA + Diphosphate  (cytosol)
   Genes: 515619.16.peg.2433 or 515619.16.peg.929

93. fatty-acid--CoA ligase (ISO17) (FACOALI17)
   ATP + Coenzyme A + Fatty acid (Iso-C17:0) ⇌ AMP + fa11coa, Iso-C17:0 CoA Isoheptadecanoyl-CoA + Diphosphate  (cytosol)
   Genes: 515619.16.peg.2433 or 515619.16.peg.929

94. 3-hydroxyacyl-CoA dehydrogenase (acetoacetyl-CoA) (HACD1), EC 1.1.1.35
   Acetoacetyl-CoA + proton + Nicotinamide adenine dinucleotide - reduced ⇌ (S)-3-hydroxybutanoyl-CoA(4-) + Nicotinamide adenine dinucleotide  (cytosol)

95. beta-ketoacyl-ACP synthase (KAS14), EC 2.3.1.-, 2.3.1.179, 2.3.1.180
   Acetyl-ACP + proton + Malonyl-[acyl-carrier protein] → acyl carrier protein + Acetoacetyl-ACP + carbon dioxide  (cytosol)
   Genes: 515619.16.peg.2861 and 515619.16.peg.2864

96. 3-oxoacyl-[acyl-carrier-protein] reductase (n-C4:0) (3OAR40), EC 1.1.1.100
   Acetoacetyl-ACP + proton + Nicotinamide adenine dinucleotide phosphate - reduced ⇌ (3R)-3-Hydroxyacyl-[acyl-carrier protein] + Nicotinamide adenine dinucleotide phosphate  (cytosol)
   Genes: 515619.16.peg.1677 or 515619.16.peg.2865 or 515619.16.peg.1099 or 515619.16.peg.1124 or 515619.16.peg.2703

97. 3-hydroxyacyl-[acyl-carrier-protein] dehydratase (n-C4:0) (3HAD40), EC 4.2.1.58
   (3R)-3-Hydroxyacyl-[acyl-carrier protein] → But-2-enoyl-[acyl-carrier protein] + Water  (cytosol)
   Genes: 515619.16.peg.2863

98. enoyl-[acyl-carrier-protein] reductase (NADH) (n-C4:0) (EAR40x), EC 2.3.1.-
   But-2-enoyl-[acyl-carrier protein] + proton + Nicotinamide adenine dinucleotide - reduced → Butyryl-ACP (n-C4:0ACP) + Nicotinamide adenine dinucleotide  (cytosol)

99. 3-oxoacyl-[acyl-carrier-protein] synthase (n-C6:0) (3OAS60), EC 2.3.1.86
   Butyryl-ACP (n-C4:0ACP) + proton + Malonyl-[acyl-carrier protein] → 3-Oxohexanoyl-[acyl-carrier protein] + acyl carrier protein + carbon dioxide  (cytosol)
   Genes: 515619.16.peg.2861 and 515619.16.peg.2864

100. 3-oxoacyl-[acyl-carrier-protein] reductase (n-C6:0) (3OAR60), EC 1.1.1.100, 2.3.1.-, 2.3.1.85
   3-Oxohexanoyl-[acyl-carrier protein] + proton + Nicotinamide adenine dinucleotide phosphate - reduced ⇌ (R)-3-Hydroxyhexanoyl-[acyl-carrier protein] + Nicotinamide adenine dinucleotide phosphate  (cytosol)
   Genes: 515619.16.peg.1677 or 515619.16.peg.2865 or 515619.16.peg.1099 or 515619.16.peg.1124 or 515619.16.peg.2703

101. 3-hydroxyacyl-[acyl-carrier-protein] dehydratase (n-C6:0) (3HAD60), EC 2.3.1.-, 2.3.1.85, 2.3.1.86
   (R)-3-Hydroxyhexanoyl-[acyl-carrier protein] → Water + trans-Hex-2-enoyl-[acyl-carrier protein]  (cytosol)
   Genes: 515619.16.peg.2863

102. enoyl-[acyl-carrier-protein] reductase (NADH) (n-C6:0) (EAR60x), EC 2.3.1.-
   proton + Nicotinamide adenine dinucleotide - reduced + trans-Hex-2-enoyl-[acyl-carrier protein] → Hexanoyl-ACP (n-C6:0ACP) + Nicotinamide adenine dinucleotide  (cytosol)

103. 3-oxoacyl-[acyl-carrier-protein] synthase (n-C8:0) (3OAS80), EC 2.3.1.86
   proton + Hexanoyl-ACP (n-C6:0ACP) + Malonyl-[acyl-carrier protein] → 3-Oxooctanoyl-[acyl-carrier protein] + acyl carrier protein + carbon dioxide  (cytosol)
   Genes: 515619.16.peg.2861 and 515619.16.peg.2864

104. 3-oxoacyl-[acyl-carrier-protein] reductase (n-C8:0) (3OAR80), EC 1.1.1.100, 2.3.1.-, 2.3.1.85
   3-Oxooctanoyl-[acyl-carrier protein] + proton + Nicotinamide adenine dinucleotide phosphate - reduced ⇌ (R)-3-Hydroxyoctanoyl-[acyl-carrier protein] + Nicotinamide adenine dinucleotide phosphate  (cytosol)
   Genes: 515619.16.peg.1677 or 515619.16.peg.2865 or 515619.16.peg.1099 or 515619.16.peg.1124 or 515619.16.peg.2703

105. 3-hydroxyacyl-[acyl-carrier-protein] dehydratase (n-C8:0) (3HAD80), EC 2.3.1.-, 2.3.1.85, 2.3.1.86
   (R)-3-Hydroxyoctanoyl-[acyl-carrier protein] → Water + trans-Oct-2-enoyl-[acyl-carrier protein]  (cytosol)
   Genes: 515619.16.peg.2863

106. enoyl-[acyl-carrier-protein] reductase (NADH) (n-C8:0) (EAR80x), EC 2.3.1.-
   proton + Nicotinamide adenine dinucleotide - reduced + trans-Oct-2-enoyl-[acyl-carrier protein] → Nicotinamide adenine dinucleotide + Octanoyl-ACP (n-C8:0ACP)  (cytosol)

107. 3-oxoacyl-[acyl-carrier-protein] synthase (n-C10:0) (3OAS100), EC 2.3.1.86
   proton + Malonyl-[acyl-carrier protein] + Octanoyl-ACP (n-C8:0ACP) → 3-Oxodecanoyl-[acyl-carrier protein] + acyl carrier protein + carbon dioxide  (cytosol)
   Genes: 515619.16.peg.2861 and 515619.16.peg.2864

108. 3-oxoacyl-[acyl-carrier-protein] reductase (n-C10:0) (3OAR100), EC 1.1.1.100, 2.3.1.-, 2.3.1.85
   3-Oxodecanoyl-[acyl-carrier protein] + proton + Nicotinamide adenine dinucleotide phosphate - reduced ⇌ (R)-3-Hydroxydecanoyl-[acyl-carrier protein] + Nicotinamide adenine dinucleotide phosphate  (cytosol)
   Genes: 515619.16.peg.1677 or 515619.16.peg.2865 or 515619.16.peg.1099 or 515619.16.peg.1124 or 515619.16.peg.2703

109. 3-hydroxyacyl-[acyl-carrier-protein] dehydratase (n-C10:0) (3HAD100), EC 2.3.1.-, 2.3.1.85, 2.3.1.86
   (R)-3-Hydroxydecanoyl-[acyl-carrier protein] → Water + trans-Dec-2-enoyl-[acyl-carrier protein]  (cytosol)
   Genes: 515619.16.peg.2863

110. enoyl-[acyl-carrier-protein] reductase (NADH) (n-C10:0) (EAR100x), EC 2.3.1.-
   proton + Nicotinamide adenine dinucleotide - reduced + trans-Dec-2-enoyl-[acyl-carrier protein] → Decanoyl-ACP (n-C10:0ACP) + Nicotinamide adenine dinucleotide  (cytosol)

111. 3-oxoacyl-[acyl-carrier-protein] synthase (n-C12:0) (3OAS120), EC 2.3.1.86
   Decanoyl-ACP (n-C10:0ACP) + proton + Malonyl-[acyl-carrier protein] → 3-Oxododecanoyl-[acyl-carrier protein] + acyl carrier protein + carbon dioxide  (cytosol)
   Genes: 515619.16.peg.2861 and 515619.16.peg.2864

112. 3-oxoacyl-[acyl-carrier-protein] reductase (n-C12:0) (3OAR120), EC 1.1.1.100, 2.3.1.-, 2.3.1.85
   3-Oxododecanoyl-[acyl-carrier protein] + proton + Nicotinamide adenine dinucleotide phosphate - reduced ⇌ (R)-3-Hydroxydodecanoyl-[acyl-carrier protein] + Nicotinamide adenine dinucleotide phosphate  (cytosol)
   Genes: 515619.16.peg.1677 or 515619.16.peg.2865 or 515619.16.peg.1099 or 515619.16.peg.1124 or 515619.16.peg.2703

113. 3-hydroxyacyl-[acyl-carrier-protein] dehydratase (n-C12:0) (3HAD120), EC 2.3.1.-, 2.3.1.85, 2.3.1.86
   (R)-3-Hydroxydodecanoyl-[acyl-carrier protein] → Water + trans-Dodec-2-enoyl-[acyl-carrier protein]  (cytosol)
   Genes: 515619.16.peg.2863

114. enoyl-[acyl-carrier-protein] reductase (NADH) (n-C12:0) (EAR120x), EC 2.3.1.-
   proton + Nicotinamide adenine dinucleotide - reduced + trans-Dodec-2-enoyl-[acyl-carrier protein] → Dodecanoyl-ACP (n-C12:0ACP) + Nicotinamide adenine dinucleotide  (cytosol)

Genes: 515619.16.peg.2863, 515619.16.peg.1677, 515619.16.peg.2865, 515619.16.peg.1099, 515619.16.peg.1124, 515619.16.peg.2703, 515619.16.peg.2861, 515619.16.peg.2864, 515619.16.peg.918, 515619.16.peg.2433, 515619.16.peg.929